Lactobacillus plantarum strain Nizo3400 (Tjmoutinho/Lactobacillus): Transport
Organism: Lactiplantibacillus plantarum
105 reactions and 110 genes.
The model file names no subsystems; reactions are grouped by the subsystem or pathway that their identifiers have in BiGG, VMH, KEGG or MetaCyc, so a group may be only a fragment of its pathway.

1. hydrogenase (ubiquinone-8: 2 protons), EC 1.18.99.1
   2 H+ [cytosol] + H2 [cytosol] + Ubiquinone-8 [cytosol] -> 2 H+ [extracellular] + Ubiquinol-8 [cytosol]
   Genes: 1590_._222_._peg_._402

2. L-methionine R-oxide transport via ABC system
   H2O [cytosol] + ATP [cytosol] + L-methionine R-oxide [extracellular] -> ADP [cytosol] + Phosphate [cytosol] + H+ [cytosol] + L-methionine R-oxide [cytosol]
   Genes: (1590_._222_._peg_._1336 or 1590_._222_._peg_._2835) and (1590_._222_._peg_._1337 or 1590_._222_._peg_._2834)

3. Lead (Pb+2) ABC transporter
   H2O [cytosol] + ATP [cytosol] + Pb [cytosol] -> ADP [cytosol] + Phosphate [cytosol] + H+ [cytosol] + Pb [extracellular]
   Genes: 1590_._222_._peg_._1549 or 1590_._222_._peg_._2388 or 1590_._222_._peg_._2419

4. glycine transport in/out via proton symport, EC 2.A.3.1.-
   Glycine [extracellular] + H+ [extracellular] <-> Glycine [cytosol] + H+ [cytosol]
   Genes: 1590_._222_._peg_._2410 or 1590_._222_._peg_._332 or 1590_._222_._peg_._461

5. oligopeptide-transporting ATPase, EC 3.6.3.23, 3.A.1.5.-
   H2O [cytosol] + ATP [cytosol] + L-alanylglycine [extracellular] -> ADP [cytosol] + Phosphate [cytosol] + H+ [cytosol] + L-alanylglycine [cytosol]
   Genes: 1590_._222_._peg_._1624 or 1590_._222_._peg_._1622 or 1590_._222_._peg_._1623 or (1590_._222_._peg_._1207 or 1590_._222_._peg_._1467 or 1590_._222_._peg_._1620 or 1590_._222_._peg_._285 or 1590_._222_._peg_._306 or 1590_._222_._peg_._734 or 1590_._222_._peg_._735)

6. Dipeptide transport via ABC system (ala-thr), EC 3.A.1.5.-
   H2O [cytosol] + ATP [cytosol] + ala-L-Thr-L [extracellular] -> ADP [cytosol] + Phosphate [cytosol] + H+ [cytosol] + ala-L-Thr-L [cytosol]
   Genes: 1590_._222_._peg_._1624 or 1590_._222_._peg_._1622 or 1590_._222_._peg_._1623 or (1590_._222_._peg_._1207 or 1590_._222_._peg_._1467 or 1590_._222_._peg_._1620 or 1590_._222_._peg_._285 or 1590_._222_._peg_._306 or 1590_._222_._peg_._734 or 1590_._222_._peg_._735)

7. Dipeptide transport via ABC system (ala-glu), EC 3.A.1.5.-
   H2O [cytosol] + ATP [cytosol] + ala-L-glu-L [extracellular] -> ADP [cytosol] + Phosphate [cytosol] + H+ [cytosol] + ala-L-glu-L [cytosol]
   Genes: 1590_._222_._peg_._1624 or 1590_._222_._peg_._1622 or 1590_._222_._peg_._1623 or (1590_._222_._peg_._1207 or 1590_._222_._peg_._1467 or 1590_._222_._peg_._1620 or 1590_._222_._peg_._285 or 1590_._222_._peg_._306 or 1590_._222_._peg_._734 or 1590_._222_._peg_._735)

8. salicin transport via PEP:Pyr PTS
   Phosphoenolpyruvate [cytosol] + Salicin [extracellular] <-> Pyruvate [cytosol] + Salicin-6P [cytosol]
   Genes: (1590_._222_._peg_._1835 or 1590_._222_._peg_._2093 or 1590_._222_._peg_._2201 or 1590_._222_._peg_._2205 or 1590_._222_._peg_._450) and (1590_._222_._peg_._2093 or 1590_._222_._peg_._2201 or 1590_._222_._peg_._2205 or 1590_._222_._peg_._450) and (1590_._222_._peg_._2093 or 1590_._222_._peg_._2201 or 1590_._222_._peg_._2205 or 1590_._222_._peg_._450) and 1590_._222_._peg_._1630

9. D-glucosamine transport via PEP:Pyr PTS
   Phosphoenolpyruvate [cytosol] + GLUM [extracellular] <-> Pyruvate [cytosol] + D-Glucosamine phosphate [cytosol]
   Genes: 1590_._222_._peg_._1630

10. D-fructose transport via PEP:Pyr PTS
   Phosphoenolpyruvate [cytosol] + D-Fructose [extracellular] <-> Pyruvate [cytosol] + D-fructose-1-phosphate [cytosol]
   Genes: 1590_._222_._peg_._118 and 1590_._222_._peg_._118 and 1590_._222_._peg_._118 and 1590_._222_._peg_._1630

11. mannitol transport via PEP:Pyr PTS
   Phosphoenolpyruvate [cytosol] + D-Mannitol [extracellular] <-> Pyruvate [cytosol] + D-mannitol-1-phosphate [cytosol]
   Genes: 1590_._222_._peg_._1630 and 1590_._222_._peg_._764 and 1590_._222_._peg_._764 and 1590_._222_._peg_._766

12. maltose transport via PEP:Pyr PTS
   Phosphoenolpyruvate [cytosol] + Maltose [extracellular] <-> Pyruvate [cytosol] + maltose-6-phosphate [cytosol]
   Genes: 1590_._222_._peg_._1630

13. sucrose transport via PEP:Pyr PTS
   Phosphoenolpyruvate [cytosol] + Sucrose [extracellular] <-> Pyruvate [cytosol] + 6-Phosphosucrose [cytosol]
   Genes: (1590_._222_._peg_._722 or 1590_._222_._peg_._951 or 1590_._222_._peg_._952) and (1590_._222_._peg_._722 or 1590_._222_._peg_._951 or 1590_._222_._peg_._952) and 1590_._222_._peg_._1630

14. Galactitol transport via PEP:Pyr PTS
   Phosphoenolpyruvate [cytosol] + Dulcose [extracellular] <-> Pyruvate [cytosol] + Galactitol 1-phosphate [cytosol]
   Genes: 1590_._222_._peg_._1630 and 1590_._222_._peg_._2480 and 1590_._222_._peg_._2481

15. N-Acetyl-D-glucosamine transport via PEP:Pyr PTS
   Phosphoenolpyruvate [cytosol] + N-Acetyl-D-glucosamine [extracellular] <-> Pyruvate [cytosol] + N-Acetyl-D-glucosamine 6-phosphate [cytosol]
   Genes: (1590_._222_._peg_._2531 or 1590_._222_._peg_._3299) and (1590_._222_._peg_._2531 or 1590_._222_._peg_._3299) and 1590_._222_._peg_._1630

16. arbutin transport via PEP:Pyr PTS
   Phosphoenolpyruvate [cytosol] + Ursin [extracellular] <-> Pyruvate [cytosol] + Arbutin-6P [cytosol]
   Genes: (1590_._222_._peg_._1835 or 1590_._222_._peg_._2093 or 1590_._222_._peg_._2201 or 1590_._222_._peg_._2205 or 1590_._222_._peg_._450) and (1590_._222_._peg_._2093 or 1590_._222_._peg_._2201 or 1590_._222_._peg_._2205 or 1590_._222_._peg_._450) and (1590_._222_._peg_._2093 or 1590_._222_._peg_._2201 or 1590_._222_._peg_._2205 or 1590_._222_._peg_._450) and 1590_._222_._peg_._1630

17. D-sorbitol transport via PEP:Pyr PTS
   Phosphoenolpyruvate [cytosol] + Sorbitol [extracellular] <-> Pyruvate [cytosol] + Sorbitol 6-phosphate [cytosol]
   Genes: 1590_._222_._peg_._1630 and 1590_._222_._peg_._2435 and 1590_._222_._peg_._2437

18. D-mannose transport via PEP:Pyr PTS
   Phosphoenolpyruvate [cytosol] + D-Mannose [extracellular] <-> Pyruvate [cytosol] + D-mannose-6-phosphate [cytosol]
   Genes: 1590_._222_._peg_._1087 or ((1590_._222_._peg_._1085 or 1590_._222_._peg_._1090 or 1590_._222_._peg_._1091) and (1590_._222_._peg_._1085 or 1590_._222_._peg_._1090 or 1590_._222_._peg_._1091) and 1590_._222_._peg_._1086 and 1590_._222_._peg_._1630)

19. D-glucose transport via PEP:Pyr PTS
   D-Glucose [extracellular] + Phosphoenolpyruvate [cytosol] <-> Pyruvate [cytosol] + D-glucose-6-phosphate [cytosol]
   Genes: 1590_._222_._peg_._1630

20. trehalose transport via PEP:Pyr PTS
   Phosphoenolpyruvate [cytosol] + TRHL [extracellular] <-> Pyruvate [cytosol] + Trehalose 6-phosphate [cytosol]
   Genes: (1590_._222_._peg_._2522 or 1590_._222_._peg_._2962 or 1590_._222_._peg_._785) and (1590_._222_._peg_._2522 or 1590_._222_._peg_._2962 or 1590_._222_._peg_._785) and 1590_._222_._peg_._1630

21. cellobiose transport via PEP:Pyr PTS
   Phosphoenolpyruvate [cytosol] + CELB [extracellular] <-> Pyruvate [cytosol] + cellobiose 6-phoshate [cytosol]
   Genes: ((1590_._222_._peg_._1413 or 1590_._222_._peg_._1577 or 1590_._222_._peg_._1772 or 1590_._222_._peg_._1836 or 1590_._222_._peg_._2113 or 1590_._222_._peg_._2294 or 1590_._222_._peg_._377) and (1590_._222_._peg_._1834 or 1590_._222_._peg_._3370)) or (1590_._222_._peg_._1578 or 1590_._222_._peg_._1835 or 1590_._222_._peg_._3371)

22. Cadmium-translocating P-type ATPase, EC 3.6.3.3, 3.6.3.46, 3.A.3.-.-
   H2O [cytosol] + ATP [cytosol] + Cd2+ [cytosol] -> ADP [cytosol] + Phosphate [cytosol] + H+ [cytosol] + Cd2+ [extracellular]
   Genes: 1590_._222_._peg_._1549 or 1590_._222_._peg_._2388 or 1590_._222_._peg_._2419

23. ATP phosphohydrolase (glycerol-3-phosphate-importing), EC 3.6.3.20, 7.6.2.j
   H2O [cytosol] + ATP [cytosol] + Glycerol-3-phosphate [extracellular] -> ADP [cytosol] + Phosphate [cytosol] + H+ [cytosol] + Glycerol-3-phosphate [cytosol]
   Genes: 1590_._222_._peg_._2619 or 1590_._222_._peg_._2618

24. H2Ot5
   H2O [cytosol] -> H2O [extracellular]

25. Na+/glutamate symport
   L-Glutamate [extracellular] + Na+ [extracellular] <-> L-Glutamate [cytosol] + Na+ [cytosol]
   Genes: 1590_._222_._peg_._1728

26. oligopeptide-transporting ATPase, EC 3.6.3.23, 3.A.1.5.-
   H2O [cytosol] + ATP [cytosol] + Cys-Gly [extracellular] -> ADP [cytosol] + Phosphate [cytosol] + H+ [cytosol] + Cys-Gly [cytosol]
   Genes: 1590_._222_._peg_._1624 or 1590_._222_._peg_._1622 or 1590_._222_._peg_._1623 or (1590_._222_._peg_._1207 or 1590_._222_._peg_._1467 or 1590_._222_._peg_._1620 or 1590_._222_._peg_._285 or 1590_._222_._peg_._306 or 1590_._222_._peg_._734 or 1590_._222_._peg_._735)

27. D-gluconate transport via proton symport, reversible
   H+ [extracellular] + GLCN [extracellular] <-> H+ [cytosol] + GLCN [cytosol]
   Genes: 1590_._222_._peg_._1609

28. Ammonia transport via diffusion
   NH3 [extracellular] <-> NH3 [cytosol]
   Genes: 1590_._222_._peg_._836

29. iron (II) transport via ABC system
   H2O [cytosol] + ATP [cytosol] + Fe2+ [extracellular] -> ADP [cytosol] + Phosphate [cytosol] + H+ [cytosol] + Fe2+ [cytosol]
   Genes: 1590_._222_._peg_._1894

30. oligopeptide-transporting ATPase, EC 3.6.3.23, 3.A.1.5.-
   H2O [cytosol] + ATP [cytosol] + Gly-Met [extracellular] -> ADP [cytosol] + Phosphate [cytosol] + H+ [cytosol] + Gly-Met [cytosol]
   Genes: 1590_._222_._peg_._1624 or 1590_._222_._peg_._1622 or 1590_._222_._peg_._1623 or (1590_._222_._peg_._1207 or 1590_._222_._peg_._1467 or 1590_._222_._peg_._1620 or 1590_._222_._peg_._285 or 1590_._222_._peg_._306 or 1590_._222_._peg_._734 or 1590_._222_._peg_._735)

31. phosphate-transporting ATPase, EC 3.6.3.27, 3.A.1.7.-, 7.3.2.1
   H2O [cytosol] + ATP [cytosol] + Phosphate [extracellular] <-> ADP [cytosol] + 2 Phosphate [cytosol] + H+ [cytosol]
   Genes: (1590_._222_._peg_._1164 or 1590_._222_._peg_._1175) and (1590_._222_._peg_._1178 or 1590_._222_._peg_._1179) and 1590_._222_._peg_._1176 and 1590_._222_._peg_._1177

32. nonpolar-amino-acid-transporting ATPase, EC 3.6.3.22
   H2O [cytosol] + ATP [cytosol] + L-Methionine [extracellular] -> ADP [cytosol] + Phosphate [cytosol] + L-Methionine [cytosol] + H+ [cytosol]
   Genes: (1590_._222_._peg_._1336 or 1590_._222_._peg_._2835) and (1590_._222_._peg_._1337 or 1590_._222_._peg_._2834)

33. cytochrome oxidase bo3 (ubiquinol-8: 2.5 protons)
   0.5 O2 [cytosol] + 2.5 H+ [cytosol] + Ubiquinol-8 [cytosol] -> H2O [cytosol] + 2.5 H+ [extracellular] + Ubiquinone-8 [cytosol]
   Genes: 1590_._222_._peg_._401 and 1590_._222_._peg_._402

34. Choline ABC transport
   H2O [cytosol] + ATP [cytosol] + Choline sulfate [extracellular] -> ADP [cytosol] + Phosphate [cytosol] + H+ [cytosol] + Choline sulfate [cytosol]
   Genes: 1590_._222_._peg_._914

35. zinc transport via ABC system, EC 3.A.1.15.-, 7.2.2.s
   H2O [cytosol] + ATP [cytosol] + Zn2+ [extracellular] -> ADP [cytosol] + Phosphate [cytosol] + Zn2+ [cytosol] + H+ [cytosol]
   Genes: 1590_._222_._peg_._1386

36. choline transport via ABC system
   H2O [cytosol] + ATP [cytosol] + Choline [extracellular] -> ADP [cytosol] + Phosphate [cytosol] + H+ [cytosol] + Choline [cytosol]
   Genes: 1590_._222_._peg_._914

37. oligopeptide-transporting ATPase, EC 3.6.3.23, 3.A.1.5.-
   H2O [cytosol] + ATP [cytosol] + ala-L-asp-L [extracellular] -> ADP [cytosol] + Phosphate [cytosol] + H+ [cytosol] + ala-L-asp-L [cytosol]
   Genes: 1590_._222_._peg_._1624 or 1590_._222_._peg_._1622 or 1590_._222_._peg_._1623 or (1590_._222_._peg_._1207 or 1590_._222_._peg_._1467 or 1590_._222_._peg_._1620 or 1590_._222_._peg_._285 or 1590_._222_._peg_._306 or 1590_._222_._peg_._734 or 1590_._222_._peg_._735)

38. Gly-Phe ABC transporters, EC 3.A.1.5.-
   H2O [cytosol] + ATP [cytosol] + Gly-Phe [extracellular] -> ADP [cytosol] + Phosphate [cytosol] + H+ [cytosol] + Gly-Phe [cytosol]
   Genes: 1590_._222_._peg_._1624 or 1590_._222_._peg_._1622 or 1590_._222_._peg_._1623 or (1590_._222_._peg_._1207 or 1590_._222_._peg_._1467 or 1590_._222_._peg_._1620 or 1590_._222_._peg_._285 or 1590_._222_._peg_._306 or 1590_._222_._peg_._734 or 1590_._222_._peg_._735)

39. D-serine transport via proton symport, EC 2.A.3.1.-
   H+ [extracellular] + D-Serine [extracellular] <-> H+ [cytosol] + D-Serine [cytosol]
   Genes: 1590_._222_._peg_._2410 or 1590_._222_._peg_._332 or 1590_._222_._peg_._461

40. SERt2, EC 2.A.42.-.-
   L-Serine [extracellular] + H+ [extracellular] <-> L-Serine [cytosol] + H+ [cytosol]
   Genes: (1590_._222_._peg_._2410 or 1590_._222_._peg_._332 or 1590_._222_._peg_._461) or 1590_._222_._peg_._1366

41. D-xylose transport in via proton symport
   H+ [extracellular] + Xylose [extracellular] <-> H+ [cytosol] + Xylose [cytosol]
   Genes: 1590_._222_._peg_._583 or 1590_._222_._peg_._819

42. ferrichrome transport via ABC system
   H2O [cytosol] + ATP [cytosol] + Ferrichrome [extracellular] -> ADP [cytosol] + Phosphate [cytosol] + H+ [cytosol] + Ferrichrome [cytosol]
   Genes: 1590_._222_._peg_._1746

43. D-methionine transport via ABC system, EC 7.4.2.j
   H2O [cytosol] + ATP [cytosol] + D-Methionine [extracellular] -> ADP [cytosol] + Phosphate [cytosol] + H+ [cytosol] + D-Methionine [cytosol]
   Genes: (1590_._222_._peg_._1336 or 1590_._222_._peg_._2835) and (1590_._222_._peg_._1337 or 1590_._222_._peg_._2834)

44. Butyro-betaine ABC transport
   H2O [cytosol] + ATP [cytosol] + Butyro-betaine [extracellular] -> ADP [cytosol] + Phosphate [cytosol] + H+ [cytosol] + Butyro-betaine [cytosol]
   Genes: 1590_._222_._peg_._852 and 1590_._222_._peg_._852 and 1590_._222_._peg_._853

45. Gly-Cys ABC transporters, EC 3.A.1.5.-
   H2O [cytosol] + ATP [cytosol] + Gly-Cys [extracellular] -> ADP [cytosol] + Phosphate [cytosol] + H+ [cytosol] + Gly-Cys [cytosol]
   Genes: 1590_._222_._peg_._1624 or 1590_._222_._peg_._1622 or 1590_._222_._peg_._1623 or (1590_._222_._peg_._1207 or 1590_._222_._peg_._1467 or 1590_._222_._peg_._1620 or 1590_._222_._peg_._285 or 1590_._222_._peg_._306 or 1590_._222_._peg_._734 or 1590_._222_._peg_._735)

46. Xanthine ion-coupled transport, EC 2.A.40.-.-
   H+ [extracellular] + XAN [extracellular] <-> H+ [cytosol] + XAN [cytosol]
   Genes: 1590_._222_._peg_._3307

47. oligopeptide-transporting ATPase, EC 3.6.3.23, 3.A.1.5.-
   H2O [cytosol] + ATP [cytosol] + Gly-Gln [extracellular] -> ADP [cytosol] + Phosphate [cytosol] + H+ [cytosol] + Gly-Gln [cytosol]
   Genes: 1590_._222_._peg_._1624 or 1590_._222_._peg_._1622 or 1590_._222_._peg_._1623 or (1590_._222_._peg_._1207 or 1590_._222_._peg_._1467 or 1590_._222_._peg_._1620 or 1590_._222_._peg_._285 or 1590_._222_._peg_._306 or 1590_._222_._peg_._734 or 1590_._222_._peg_._735)

48. allantoin transport in via proton symport
   H+ [extracellular] + Allantoin [extracellular] <-> H+ [cytosol] + Allantoin [cytosol]
   Genes: 1590_._222_._peg_._2379

49. riboflavin transport in via proton symport
   H+ [extracellular] + Riboflavin [extracellular] <-> H+ [cytosol] + Riboflavin [cytosol]
   Genes: 1590_._222_._peg_._3081

50. D-alanine transport via proton symport, EC 2.A.3.1.-
   H+ [extracellular] + D-Alanine [extracellular] <-> H+ [cytosol] + D-Alanine [cytosol]
   Genes: (1590_._222_._peg_._2410 or 1590_._222_._peg_._332 or 1590_._222_._peg_._461) or (1590_._222_._peg_._2410 or 1590_._222_._peg_._332 or 1590_._222_._peg_._461)

51. cytosine transport in via proton symport
   H+ [extracellular] + Cytosine [extracellular] <-> H+ [cytosol] + Cytosine [cytosol]
   Genes: 1590_._222_._peg_._2379

52. Na+/malate symporter
   L-Malate [extracellular] + Na+ [extracellular] <-> L-Malate [cytosol] + Na+ [cytosol]
   Genes: 1590_._222_._peg_._1434 or 1590_._222_._peg_._422

53. Maltose permease MAL31, EC 2.A.56.-.-
   H+ [extracellular] + L-Malate [extracellular] <-> H+ [cytosol] + L-Malate [cytosol]
   Genes: 1590_._222_._peg_._1434 or 1590_._222_._peg_._422

54. Thiamine transporter
   H+ [extracellular] + Thiamin [extracellular] <-> H+ [cytosol] + Thiamin [cytosol]
   Genes: 1590_._222_._peg_._2379

55. L-lactate reversible transport via proton symport
   H+ [extracellular] + L-Lactate [extracellular] <-> H+ [cytosol] + L-Lactate [cytosol]
   Genes: 1590_._222_._peg_._2496

56. L-lysine reversible transport via proton symport
   L-Lysine [extracellular] + H+ [extracellular] <-> L-Lysine [cytosol] + H+ [cytosol]
   Genes: 1590_._222_._peg_._609

57. Glycine betaine transport via ABC system, EC 3.A.1.12.-
   H2O [cytosol] + ATP [cytosol] + BET [extracellular] -> ADP [cytosol] + Phosphate [cytosol] + H+ [cytosol] + BET [cytosol]
   Genes: (1590_._222_._peg_._852 and 1590_._222_._peg_._852 and 1590_._222_._peg_._853) or 1590_._222_._peg_._853

58. Gly-Try ABC transporters, EC 3.A.1.5.-
   H2O [cytosol] + ATP [cytosol] + Gly-Tyr [extracellular] -> ADP [cytosol] + Phosphate [cytosol] + H+ [cytosol] + Gly-Tyr [cytosol]
   Genes: 1590_._222_._peg_._1624 or 1590_._222_._peg_._1622 or 1590_._222_._peg_._1623 or (1590_._222_._peg_._1207 or 1590_._222_._peg_._1467 or 1590_._222_._peg_._1620 or 1590_._222_._peg_._285 or 1590_._222_._peg_._306 or 1590_._222_._peg_._734 or 1590_._222_._peg_._735)

59. ATP phosphohydrolase (ferric-ion-transporting), EC 3.6.3.30, 7.2.2.e
   H2O [cytosol] + ATP [cytosol] + fe3 [extracellular] -> ADP [cytosol] + Phosphate [cytosol] + H+ [cytosol] + fe3 [cytosol]

60. Proton sodium antiport
   H+ [cytosol] + Na+ [extracellular] <-> H+ [extracellular] + Na+ [cytosol]
   Genes: (1590_._222_._peg_._1721 or 1590_._222_._peg_._2490) or (1590_._222_._peg_._1236 or 1590_._222_._peg_._1514 or 1590_._222_._peg_._2077) or (1590_._222_._peg_._1236 or 1590_._222_._peg_._1514 or 1590_._222_._peg_._2077)

61. manganese transport in via proton symport, EC 2.A.55.-.-
   Mn2+ [extracellular] + H+ [extracellular] -> Mn2+ [cytosol] + H+ [cytosol]
   Genes: 1590_._222_._peg_._2123 or 1590_._222_._peg_._2124 or 1590_._222_._peg_._2593 or 1590_._222_._peg_._2761 or 1590_._222_._peg_._3269

62. cobalt transport in/out via permease (no H+)
   Co2+ [cytosol] <-> Co2+ [extracellular]
   Genes: 1590_._222_._peg_._23

63. arsenobetaine transport in via ABC system
   H2O [cytosol] + ATP [cytosol] + ARSENOBETAINE [extracellular] -> ADP [cytosol] + Phosphate [cytosol] + H+ [cytosol] + ARSENOBETAINE [cytosol]
   Genes: 1590_._222_._peg_._852 and 1590_._222_._peg_._852 and 1590_._222_._peg_._853

64. L-methionine S-oxide transport via ABC system
   H2O [cytosol] + ATP [cytosol] + L-Methionine S-oxide [extracellular] -> ADP [cytosol] + Phosphate [cytosol] + H+ [cytosol] + L-Methionine S-oxide [cytosol]
   Genes: (1590_._222_._peg_._1336 or 1590_._222_._peg_._2835) and (1590_._222_._peg_._1337 or 1590_._222_._peg_._2834)

65. Transport of a-ketoglutarate, extracellular, EC 2.A.1.6.-
   2-Oxoglutarate [extracellular] + H+ [extracellular] <-> 2-Oxoglutarate [cytosol] + H+ [cytosol]
   Genes: 1590_._222_._peg_._1434 or 1590_._222_._peg_._422

66. Mercury (Hg+2) ABC transporter
   H2O [cytosol] + ATP [cytosol] + Hg2+ [cytosol] -> ADP [cytosol] + Phosphate [cytosol] + H+ [cytosol] + Hg2+ [extracellular]
   Genes: 1590_._222_._peg_._1549 or 1590_._222_._peg_._2388 or 1590_._222_._peg_._2419

67. oligopeptide-transporting ATPase, EC 3.6.3.23, 3.A.1.5.-
   H2O [cytosol] + ATP [cytosol] + Ala-Leu [extracellular] -> ADP [cytosol] + Phosphate [cytosol] + H+ [cytosol] + Ala-Leu [cytosol]
   Genes: 1590_._222_._peg_._1624 or 1590_._222_._peg_._1622 or 1590_._222_._peg_._1623 or (1590_._222_._peg_._1207 or 1590_._222_._peg_._1467 or 1590_._222_._peg_._1620 or 1590_._222_._peg_._285 or 1590_._222_._peg_._306 or 1590_._222_._peg_._734 or 1590_._222_._peg_._735)

68. oligopeptide-transporting ATPase, EC 3.6.3.23
   H2O [cytosol] + ATP [cytosol] + gly-asp-L [extracellular] -> ADP [cytosol] + Phosphate [cytosol] + H+ [cytosol] + gly-asp-L [cytosol]
   Genes: 1590_._222_._peg_._1624 or 1590_._222_._peg_._1622 or 1590_._222_._peg_._1623 or (1590_._222_._peg_._1207 or 1590_._222_._peg_._1467 or 1590_._222_._peg_._1620 or 1590_._222_._peg_._285 or 1590_._222_._peg_._306 or 1590_._222_._peg_._734 or 1590_._222_._peg_._735)

69. Citrate transport via succinate antiport
   Succinate [cytosol] + Citrate [extracellular] <-> Succinate [extracellular] + Citrate [cytosol]
   Genes: 1590_._222_._peg_._2771

70. cytochrome oxidase bd (menaquinol-8: 2 protons)
   0.5 O2 [cytosol] + 2 H+ [cytosol] + Menaquinol 8 [cytosol] -> H2O [cytosol] + 2 H+ [extracellular] + Menaquinone 8 [cytosol]
   Genes: 1590_._222_._peg_._402 or 1590_._222_._peg_._401

71. monosaccharide-transporting ATPase, EC 3.6.3.17
   H2O [cytosol] + ATP [cytosol] + D-Ribose [extracellular] -> ADP [cytosol] + Phosphate [cytosol] + H+ [cytosol] + D-Ribose [cytosol]
   Genes: 1590_._222_._peg_._259

72. Hypoxanthine ion-coupled transport
   H+ [extracellular] + HYXN [extracellular] <-> H+ [cytosol] + HYXN [cytosol]
   Genes: 1590_._222_._peg_._1265 or 1590_._222_._peg_._3309

73. Crotono-betaine ABC transport
   H2O [cytosol] + ATP [cytosol] + crotonobetaine [extracellular] -> ADP [cytosol] + Phosphate [cytosol] + H+ [cytosol] + crotonobetaine [cytosol]
   Genes: 1590_._222_._peg_._852 and 1590_._222_._peg_._852 and 1590_._222_._peg_._853

74. Dipeptide transport via ABC system (gly-pro-L), EC 3.A.1.5.-
   H2O [cytosol] + ATP [cytosol] + gly-pro-L [extracellular] -> ADP [cytosol] + Phosphate [cytosol] + H+ [cytosol] + gly-pro-L [cytosol]
   Genes: 1590_._222_._peg_._1624 or 1590_._222_._peg_._1622 or 1590_._222_._peg_._1623 or (1590_._222_._peg_._1207 or 1590_._222_._peg_._1467 or 1590_._222_._peg_._1620 or 1590_._222_._peg_._285 or 1590_._222_._peg_._306 or 1590_._222_._peg_._734 or 1590_._222_._peg_._735)

75. Gly-Leu ABC transporters, EC 3.A.1.5.-
   H2O [cytosol] + ATP [cytosol] + Gly-Leu [extracellular] -> ADP [cytosol] + Phosphate [cytosol] + H+ [cytosol] + Gly-Leu [cytosol]
   Genes: 1590_._222_._peg_._1624 or 1590_._222_._peg_._1622 or 1590_._222_._peg_._1623 or (1590_._222_._peg_._1207 or 1590_._222_._peg_._1467 or 1590_._222_._peg_._1620 or 1590_._222_._peg_._285 or 1590_._222_._peg_._306 or 1590_._222_._peg_._734 or 1590_._222_._peg_._735)

76. Biotin ABC transporter
   H2O [cytosol] + ATP [cytosol] + BIOT [extracellular] -> ADP [cytosol] + Phosphate [cytosol] + H+ [cytosol] + BIOT [cytosol]
   Genes: 1590_._222_._peg_._824

77. ABC-type manganese permease complex, EC 3.6.3.35, 3.A.1.15.-, 7.2.2.c
   H2O [cytosol] + ATP [cytosol] + Mn2+ [extracellular] -> ADP [cytosol] + Phosphate [cytosol] + Mn2+ [cytosol] + H+ [cytosol]
   Genes: 1590_._222_._peg_._425 and 1590_._222_._peg_._426 and 1590_._222_._peg_._427

78. O2 transport via diffusion
   O2 [extracellular] <-> O2 [cytosol]

79. Dipeptide transport via ABC system (gly-glu)
   H2O [cytosol] + ATP [cytosol] + gly-glu-L [extracellular] -> ADP [cytosol] + Phosphate [cytosol] + H+ [cytosol] + gly-glu-L [cytosol]
   Genes: 1590_._222_._peg_._1624 or 1590_._222_._peg_._1622 or 1590_._222_._peg_._1623 or (1590_._222_._peg_._1207 or 1590_._222_._peg_._1467 or 1590_._222_._peg_._1620 or 1590_._222_._peg_._285 or 1590_._222_._peg_._306 or 1590_._222_._peg_._734 or 1590_._222_._peg_._735)

80. oligopeptide-transporting ATPase, EC 3.6.3.23, 3.A.1.5.-
   H2O [cytosol] + ATP [cytosol] + Ala-Gln [extracellular] -> ADP [cytosol] + Phosphate [cytosol] + H+ [cytosol] + Ala-Gln [cytosol]
   Genes: 1590_._222_._peg_._1624 or 1590_._222_._peg_._1622 or 1590_._222_._peg_._1623 or (1590_._222_._peg_._1207 or 1590_._222_._peg_._1467 or 1590_._222_._peg_._1620 or 1590_._222_._peg_._285 or 1590_._222_._peg_._306 or 1590_._222_._peg_._734 or 1590_._222_._peg_._735)

81. Uracil permease, EC 2.A.40.-.-
   H+ [extracellular] + Uracil [extracellular] <-> H+ [cytosol] + Uracil [cytosol]
   Genes: 1590_._222_._peg_._2379 or 1590_._222_._peg_._2852

82. ATP phosphohydrolase (polar-amino-acid-importing), EC 3.6.3.21, 7.4.2.1
   H2O [cytosol] + ATP [cytosol] + L-Glutamine [extracellular] -> ADP [cytosol] + Phosphate [cytosol] + L-Glutamine [cytosol] + H+ [cytosol]
   Genes: 1590_._222_._peg_._1289

83. Dipeptide transport via ABC system (met-ala), EC 3.A.1.5.-
   H2O [cytosol] + ATP [cytosol] + met-L-ala-L [extracellular] -> ADP [cytosol] + Phosphate [cytosol] + H+ [cytosol] + met-L-ala-L [cytosol]
   Genes: 1590_._222_._peg_._1624 or 1590_._222_._peg_._1622 or 1590_._222_._peg_._1623 or (1590_._222_._peg_._1207 or 1590_._222_._peg_._1467 or 1590_._222_._peg_._1620 or 1590_._222_._peg_._285 or 1590_._222_._peg_._306 or 1590_._222_._peg_._734 or 1590_._222_._peg_._735)

84. Dipeptide transport via ABC system (gly-asn), EC 3.A.1.5.-
   H2O [cytosol] + ATP [cytosol] + gly-asn-L [extracellular] -> ADP [cytosol] + Phosphate [cytosol] + H+ [cytosol] + gly-asn-L [cytosol]
   Genes: 1590_._222_._peg_._1624 or 1590_._222_._peg_._1622 or 1590_._222_._peg_._1623 or (1590_._222_._peg_._1207 or 1590_._222_._peg_._1467 or 1590_._222_._peg_._1620 or 1590_._222_._peg_._285 or 1590_._222_._peg_._306 or 1590_._222_._peg_._734 or 1590_._222_._peg_._735)

85. Potassium uptake, EC 1.A.1.-.-
   K+ [extracellular] <-> K+ [cytosol]
   Genes: 1590_._222_._peg_._481

86. oligopeptide-transporting ATPase, EC 3.6.3.23, 3.A.1.5.-
   H2O [cytosol] + ATP [cytosol] + Ala-His [extracellular] -> ADP [cytosol] + Phosphate [cytosol] + H+ [cytosol] + Ala-His [cytosol]
   Genes: 1590_._222_._peg_._1624 or 1590_._222_._peg_._1622 or 1590_._222_._peg_._1623 or (1590_._222_._peg_._1207 or 1590_._222_._peg_._1467 or 1590_._222_._peg_._1620 or 1590_._222_._peg_._285 or 1590_._222_._peg_._306 or 1590_._222_._peg_._734 or 1590_._222_._peg_._735)

87. thiamine transport via ABC system, EC 7.6.2.p
   H2O [cytosol] + ATP [cytosol] + Thiamin [extracellular] -> ADP [cytosol] + Phosphate [cytosol] + H+ [cytosol] + Thiamin [cytosol]
   Genes: 1590_._222_._peg_._750 and 1590_._222_._peg_._751

88. CO2 transporter via diffusion
   CO2 [extracellular] <-> CO2 [cytosol]

89. Menaquinone transport
   Menaquinone 7 [extracellular] -> Menaquinone 7 [cytosol]

90. Pantothenate sodium symporter
   PAN [extracellular] + Na+ [extracellular] -> PAN [cytosol] + Na+ [cytosol]

91. calcium transport in/out via proton antiporter, EC 2.A.19.-.-
   Ca2+ [extracellular] + H+ [cytosol] -> Ca2+ [cytosol] + H+ [extracellular]

92. Heme transport via ABC system
   H2O [cytosol] + ATP [cytosol] + Heme [extracellular] -> ADP [cytosol] + Phosphate [cytosol] + Heme [cytosol] + H+ [cytosol]

93. ATP-dependent permease AUS1
   Lanosterol [extracellular] -> Lanosterol [cytosol]

94. L-valine transport in via proton symport
   H+ [extracellular] + L-Valine [extracellular] -> H+ [cytosol] + L-Valine [cytosol]

95. chlorideion transport out via diffusion
   Cl- [extracellular] -> Cl- [cytosol]

96. folate transport via proton simport
   H+ [extracellular] + Folate [extracellular] -> H+ [cytosol] + Folate [cytosol]

97. L-tryptophan transport in via proton symport, EC 2.A.3.1.-
   L-Tryptophan [extracellular] + H+ [extracellular] -> L-Tryptophan [cytosol] + H+ [cytosol]

98. spermidine transport via ABC system, EC 3.6.3.31
   H2O [cytosol] + ATP [cytosol] + Spermidine [extracellular] -> ADP [cytosol] + Phosphate [cytosol] + H+ [cytosol] + Spermidine [cytosol]

99. Branched chain amino acid:H+ symporter (Isoleucine)
   H+ [extracellular] + L-Isoleucine [extracellular] -> H+ [cytosol] + L-Isoleucine [cytosol]

100. Octadecanoate transport via proton symport
   H+ [extracellular] + ocdca [extracellular] -> H+ [cytosol] + ocdca [cytosol]

101. sulfate transport in via proton symport, EC 2.A.53.-.-
   Sulfate [extracellular] + H+ [extracellular] -> Sulfate [cytosol] + H+ [cytosol]

102. Copper transport via ABC system
   H2O [cytosol] + ATP [cytosol] + Cu2+ [extracellular] -> ADP [cytosol] + Phosphate [cytosol] + Cu2+ [cytosol] + H+ [cytosol]
   Genes: 1590_._222_._peg_._1549 or 1590_._222_._peg_._2388 or 1590_._222_._peg_._2419

103. Copper-transporting ATPase, EC 3.6.3.-, 3.6.3.4, 3.A.3.-.-
   H2O [cytosol] + ATP [cytosol] + Cu2+ [cytosol] -> ADP [cytosol] + Phosphate [cytosol] + Cu2+ [extracellular] + H+ [cytosol]
   Genes: 1590_._222_._peg_._1549 or 1590_._222_._peg_._2388 or 1590_._222_._peg_._2419

104. Mg2+-importing ATPase, EC 3.6.3.2, 7.2.2.m
   H2O [cytosol] + ATP [cytosol] + Mg [extracellular] -> ADP [cytosol] + Phosphate [cytosol] + H+ [cytosol] + Mg [cytosol]

105. magnesium transport in/out via permease (no H+), EC 1.A.35.-.-
   Mg [cytosol] <-> Mg [extracellular]
   Genes: 1590_._222_._peg_._23